Pseudomonas putida GB-1 SEED model (ModelSEED/ProjectNotebooks): D-galactarate, D-glucarate and D-glycerate catabolism
Organism: Pseudomonas putida
4 reactions and 4 genes.

- D-Mucic acid -> H2O + 5-Dehydro-4-deoxy-D-glucarate in the cytosol. D-galactarate hydro-lyase (EC 4.2.1.42), encoded by peg.2300.
- H+ + 5-Dehydro-4-deoxy-D-glucarate -> H2O + CO2 + 2,5-Dioxopentanoate in the cytosol. 5-Dehydro-4-deoxy-D-glucarate hydro-lyase (decarboxylating) (EC 4.2.1.41), encoded by peg.2302.
- D-Glucarate -> H2O + 5-Dehydro-4-deoxy-D-glucarate in the cytosol. D-Glucarate hydro-lyase (EC 4.2.1.40), encoded by peg.4736.
- NAD + Glycerate <-> NADH + H+ + Tartronate semialdehyde in the cytosol. (R)-Glycerate:NAD+ oxidoreductase (EC 1.1.1.60), encoded by peg.3838.